1260918.5 (emmamglass/ProbioticsAndWomensHealth): Galactose metabolism
Organism: Mycobacterium fragae
6 reactions and 17 genes.
The model file names no subsystems; reactions are grouped by the subsystem or pathway that their identifiers have in BiGG, VMH, KEGG or MetaCyc, so a group may be only a fragment of its pathway.
Identifiers like mcz:BN45_100146 are KEGG genes, often of other species, which seem to stand in for this genome's matching genes.

- UDP-glucose <-> UDP-galactose in the cytosol. 4-epimerase (EC 5.1.3.2), encoded by mcz:BN45_100146 or nhl:Nhal_3621 or actw:F7P10_00095 or palb:EJC50_12285 or mnv:MNVI_23130 or mmc:Mmcs_3760 or nan:AArc1_2417 or mnv:MNVI_32050 or fra:Francci3_2527 or satk:SA2016_3119 or samy:DB32_008859.
- D-Galactose 1-phosphate + UDP-glucose <-> UDP-galactose + Glucose-1-phosphate in the cytosol. UDPglucose:alpha-D-galactose-1-phosphate uridylyltransferase (EC 2.7.7.12), encoded by mxe:MYXE_41300.
- UDP-galactose <-> UDP-D-galacto-1,4-furanose in the cytosol. UDP-D-galactopyranose furanomutase (EC 5.4.99.9), encoded by mcx:BN42_90332.
- D-Tagatose 6-phosphate + ATP <-> D-Tagatose 1,6-biphosphate + ADP + H+ in the cytosol. ATP:D-tagatose-6-phosphate 1-phosphotransferase (EC 2.7.1.11, 2.7.1.144, 2.7.1.56), encoded by mpa:MAP_3044c.
- Sucrose + H2O <-> D-Fructose + ALPHA-D-GLUCOSE in the cytosol. Sucrose Alpha-Glucohydrolase (EC 3.2.1.10, 3.2.1.20, 3.2.1.26), encoded by mnv:MNVI_01870 or dco:SAMEA4475696_1400.
- Galactose + ATP <-> ADP + H+ + D-Galactose 1-phosphate in the cytosol. ATP:D-galactose 1-phosphotransferase (EC 2.7.1.6), encoded by mkn:MKAN_18975.